A KEGG organism pathway
Organism: Enterobacter cloacae ECNIH2 (Prokaryotes > Bacteria > Enterobacteria > Enterobacter)
Genes are placed on KEGG's reference pathway by orthology. The organism may not use every step.

Reaction sequence 1 (genes listed for only part of it)
1) L-Lysine => Cadaverine. L-Lysine <=> Cadaverine + CO2 (R00462, EC 4.1.1.18). Catalysed by lysine decarboxylase: ECNIH2_05080.
2) Cadaverine => 5-Aminopentanal. Cadaverine + 2-Oxoglutarate <=> 5-Aminopentanal + L-Glutamate (R12214, EC 2.6.1.82). Catalysed by putrescine aminotransferase: ECNIH2_20205.
3) 5-Aminopentanal => 5-Aminopentanoate. 5-Aminopentanal + NAD+ + H2O <=> 5-Aminopentanoate + NADH + H+ (R12215, EC 1.2.1.19). Catalysed by aminobutyraldehyde dehydrogenase: ECNIH2_12115.
4) 5-Aminopentanoate <=> 5-Oxopentanoate. Reaction R02274. No gene is listed for this step.
5) 5-Oxopentanoate <=> Glutarate. 5-Oxopentanoate + NAD+ + H2O <=> Glutarate + NADH + H+ (R02401, EC 1.2.1.20). Catalysed by succinate-semialdehyde dehydrogenase / glutarate-semialdehyde dehydrogenase: ECNIH2_03850, gabD (ECNIH2_21005), ECNIH2_24840.
6) Glutarate + 2-Oxoglutarate => (S)-2-Hydroxyglutarate + Succinate. Reaction R12216. No gene is listed for this step.
7) (S)-2-Hydroxyglutarate => 2-Oxoglutarate. Reaction R12217. No gene is listed for this step.

Further reactions
* Crotonoyl-CoA => (S)-3-Hydroxybutanoyl-CoA. (S)-3-Hydroxybutanoyl-CoA <=> Crotonoyl-CoA + H2O (R03026, EC 4.2.1.17). Catalysed by enoyl-CoA hydratase: ECNIH2_10940; 3-hydroxyacyl-CoA dehydrogenase / enoyl-CoA hydratase / 3-hydroxybutyryl-CoA epimerase: fadJ (ECNIH2_16265); 3-hydroxyacyl-CoA dehydrogenase / enoyl-CoA hydratase / 3-hydroxybutyryl-CoA epimerase / enoyl-CoA isomerase: fadB (ECNIH2_22510).
* (S)-3-Hydroxybutanoyl-CoA <=> Acetoacetyl-CoA. (S)-3-Hydroxybutanoyl-CoA + NAD+ <=> Acetoacetyl-CoA + NADH + H+ (R01975, EC 1.1.1.35). Catalysed by 3-hydroxyacyl-CoA dehydrogenase / enoyl-CoA hydratase / 3-hydroxybutyryl-CoA epimerase: fadJ; 3-hydroxyacyl-CoA dehydrogenase / enoyl-CoA hydratase / 3-hydroxybutyryl-CoA epimerase / enoyl-CoA isomerase: fadB.
* Acetoacetyl-CoA => Acetyl-CoA. 2 Acetyl-CoA <=> CoA + Acetoacetyl-CoA (R00238, EC 2.3.1.9). Catalysed by acetyl-CoA C-acetyltransferase: ECNIH2_18605.
* L-Lysine <=> D-Lysine (R00460, EC 5.1.1.10). Catalysed by amino-acid racemase: ECNIH2_18545.
* 2-Oxoadipate => (R)-2-Hydroxyglutarate. 2-Oxoadipate + Oxygen <=> (R)-2-Hydroxyglutarate + CO2 (R13011, EC 1.13.11.93). Catalysed by 2-oxoadipate dioxygenase/decarboxylase: ECNIH2_11200.
* (R)-2-Hydroxyglutarate <=> 2-Oxoglutarate (R13036, EC 1.1.-.-). Catalysed by (R)-2-hydroxyglutarate dehydrogenase: ECNIH2_09895.
* [Dihydrolipoyllysine-residue succinyltransferase] S-glutaryldihydrolipoyllysine => Glutaryl-CoA. Glutaryl-CoA + Enzyme N6-(dihydrolipoyl)lysine <=> CoA + [Dihydrolipoyllysine-residue succinyltransferase] S-glutaryldihydrolipoyllysine (R02571, EC 2.3.1.61). Catalysed by 2-oxoglutarate dehydrogenase E2 component (dihydrolipoamide succinyltransferase): ECNIH2_07310.
* Enzyme N6-(dihydrolipoyl)lysine => Enzyme N6-(lipoyl)lysine. Enzyme N6-(dihydrolipoyl)lysine + NAD+ <=> Enzyme N6-(lipoyl)lysine + NADH + H+ (R07618, EC 1.8.1.4). Catalysed by dihydrolipoyl dehydrogenase: ECNIH2_04715.

This pathway is Lysine degradation - Enterobacter cloacae ECNIH2.
KEGG pathway ecle00310
Class: Metabolism > Amino acid metabolism
